One subsystem of ecoli_k12-draft (kshitijtandon/fisabio-gapseq-workshop), a genome-scale metabolic model of an organism or community that the file does not name: 26 reactions and 3 genes.

1. Glycerol:NAD+ oxidoreductase, EC 1.1.1.1
   NAD + Glycerol ⇌ H+ + NADH + D-Glyceraldehyde  (cytosol)
   Genes: NP_415757.1 or NP_417485.4

2. Glycerol:NADP+ oxidoreductase, EC 1.1.1.2
   NADP + Glycerol ⇌ H+ + NADPH + D-Glyceraldehyde  (cytosol)
   Genes: NP_414859.1 or NP_417485.4

3. Xylitol:NADP+ oxidoreductase, EC 1.1.1.21, 1.1.1.139
   NADP + Xylitol ⇌ H+ + NADPH + Xylose  (cytosol)
   Genes: NP_417485.4

4. L-Arabitol:NAD+ 1-oxidoreductase, EC 1.1.1.21, 1.1.1.139
   NAD + L-Lyxitol ⇌ H+ + NADH + L-Arabinose  (cytosol)
   Genes: NP_417485.4

5. L-Arabitol:NADP+ 1-oxidoreductase, EC 1.1.1.21, 1.1.1.139
   NADP + L-Lyxitol ⇌ H+ + NADPH + L-Arabinose  (cytosol)
   Genes: NP_417485.4

6. D-Glucitol:NADP+ 1-oxidoreductase, EC 1.1.1.21, 1.1.1.139
   NADP + Sorbitol ⇌ H+ + D-Glucose + NADPH  (cytosol)
   Genes: NP_417485.4

7. Propane-1,2-diol:NAD+ 1-oxidoreductase, EC 1.1.1.55
   NADP + 1,2-Propanediol ⇌ H+ + NADPH + Lactaldehyde  (cytosol)
   Genes: NP_414859.1 or NP_417485.4

8. Lactaldehyde:NAD+ 1-oxidoreductase, EC 1.1.1.21, 1.1.1.139
   NAD + Lactaldehyde ⇌ H+ + NADH + 2-Oxopropanal  (cytosol)
   Genes: NP_417485.4

9. (R)-Lactaldehyde:NAD+ oxidoreductase, EC 1.1.1.21, 1.1.1.139
   NAD + D-Lactaldehyde ⇌ H+ + NADH + 2-Oxopropanal  (cytosol)
   Genes: NP_417485.4

10. Lactaldehyde:NAD+ 1-oxidoreductase, EC 1.1.1.21, 1.1.1.139
   NAD + L-Lactaldehyde ⇌ H+ + NADH + 2-Oxopropanal  (cytosol)
   Genes: NP_417485.4

11. Alditol:NAD+ 1-oxidoreductase, EC 1.1.1.21, 1.1.1.139
   NAD + Alditol ⇌ H+ + NADH + Aldose  (cytosol)
   Genes: NP_417485.4

12. Alditol:NADP+ 1-oxidoreductase, EC 1.1.1.21, 1.1.1.139
   NADP + Alditol ⇌ H+ + NADPH + Aldose  (cytosol)
   Genes: NP_417485.4

13. galactitol:NAD+ 1-oxidoreductase, EC 1.1.1.21, 1.1.1.139
   H+ + NADH + Galactose ⇌ NAD + Dulcose  (cytosol)
   Genes: NP_417485.4

14. galactitol:NADP+ 1-oxidoreductase, EC 1.1.1.21, 1.1.1.139
   H+ + NADPH + Galactose ⇌ NADP + Dulcose  (cytosol)
   Genes: NP_417485.4

15. galactitol:NAD+ 1-oxidoreductase, EC 1.1.1.21, 1.1.1.139
   H+ + NADH + beta D-Galactose ⇌ NAD + Dulcose  (cytosol)
   Genes: NP_417485.4

16. galactitol:NAD+ 1-oxidoreductase, EC 1.1.1.21, 1.1.1.139
   H+ + NADH + alpha-D-Galactose ⇌ NAD + Dulcose  (cytosol)
   Genes: NP_417485.4

17. galactitol:NADP+ 1-oxidoreductase, EC 1.1.1.21, 1.1.1.139
   H+ + NADPH + beta D-Galactose ⇌ NADP + Dulcose  (cytosol)
   Genes: NP_417485.4

18. galactitol:NADP+ 1-oxidoreductase, EC 1.1.1.21, 1.1.1.139
   H+ + NADPH + alpha-D-Galactose ⇌ NADP + Dulcose  (cytosol)
   Genes: NP_417485.4

19. xylitol:NADP+ oxidoreductase, EC 1.1.1.21, 1.1.1.139
   NADP + Xylitol ⇌ H+ + NADPH + alpha-D-Xylose  (cytosol)
   Genes: NP_417485.4

20. xylitol:NADP+ oxidoreductase, EC 1.1.1.21, 1.1.1.139
   NADP + Xylitol ⇌ H+ + NADPH + beta-D-Xylose  (cytosol)
   Genes: NP_417485.4

21. L-Arabitol:NAD+ 1-oxidoreductase, EC 1.1.1.21, 1.1.1.139
   NAD + L-Lyxitol ⇌ H+ + NADH + beta-L-Arabinose  (cytosol)
   Genes: NP_417485.4

22. L-Arabitol:NADP+ 1-oxidoreductase, EC 1.1.1.21, 1.1.1.139
   NADP + L-Lyxitol ⇌ H+ + NADPH + beta-L-Arabinose  (cytosol)
   Genes: NP_417485.4

23. L-Arabitol:NAD+ 1-oxidoreductase, EC 1.1.1.21, 1.1.1.139
   NAD + L-Lyxitol ⇌ H+ + NADH + alpha-L-Arabinose  (cytosol)
   Genes: NP_417485.4

24. L-Arabitol:NADP+ 1-oxidoreductase, EC 1.1.1.21, 1.1.1.139
   NADP + L-Lyxitol ⇌ H+ + NADPH + alpha-L-Arabinose  (cytosol)
   Genes: NP_417485.4

25. Propane-1,2-diol:NAD+ 1-oxidoreductase, EC 1.1.1.55
   NADP + (2S)-propane-1,2-diol ⇌ H+ + NADPH + L-Lactaldehyde  (cytosol)
   Genes: NP_414859.1 or NP_417485.4

26. Propane-1,2-diol:NAD+ 1-oxidoreductase, EC 1.1.1.21, 1.1.1.139
   NADP + (R)-1,2-Propanediol ⇌ H+ + NADPH + D-Lactaldehyde  (cytosol)
   Genes: NP_417485.4

Genes: NP_415757.1, NP_417485.4, NP_414859.1

Subsystem: methylglyoxal degradation III